One subsystem of 479437.5 (emmamglass/Bacterial_Pathogens_GENRE_Database), a genome-scale metabolic model of Eggerthella lenta DSM 2243: 52 reactions and 67 genes.
The model file names no subsystems; reactions are grouped by the subsystem or pathway that their identifiers have in BiGG, VMH, KEGG or MetaCyc, so a group may be only a fragment of its pathway.
Identifiers like sen:SACE_1113 are KEGG genes, often of other species, which seem to stand in for this genome's matching genes.

- (2Z)-3-(carbamoylamino)prop-2-eneperoxoic acid + H2O ⇌ (2Z)-3-aminoprop-2-eneperoxoic acid + Carbamate + H+ in the cytosol. (Z)-3-ureidoacrylate-peracid amidohydrolase (EC 3.5.1.-, 3.5.1.110), encoded by sen:SACE_1113.
- (2Z)-3-(carbamoylamino)prop-2-enoate + H2O → (2Z)-3-aminoprop-2-enoate + H+ + Carbamate in the cytosol. Ureidoacrylate Amidohydrolase (EC 3.5.1.110), encoded by sen:SACE_1113.
- PPi → UTP in the cytosol. UTP:RNA uridylyltransferase (EC 2.7.7.48, 2.7.7.52, 2.7.7.6), encoded by ele:Elen_1659 or ele:Elen_2804 or ele:Elen_0715 or ele:Elen_0714.
- H2O + UTP → PPi + 2 H+ + UMP in the cytosol. Uridine triphosphate pyrophosphohydrolase (EC 3.6.1.19, 3.6.1.8), encoded by roo:G5S37_30000.
- ATP + H+ + UMP ⇌ ADP + UDP in the cytosol. Ump Kinase (EC 2.7.4.14, 2.7.4.22, 2.7.4.4), encoded by ele:Elen_2473 or ele:Elen_1333 or ele:Elen_0106.
- H2O + UMP → Uridine + Phosphate in the cytosol. Rxnqt-4150 (EC 3.1.3.5), encoded by ele:Elen_0193 or elm:ELI_2095 or bih:BIP78_1623 or emt:CPZ25_014430.
- H2O + H+ + Cytidine ⇌ NH3 + Uridine in the cytosol. Cytidine Deaminase (EC 3.5.4.5), encoded by dau:Daud_2046.
- H2O + ATP + L-Glutamine + UTP → ADP + Phosphate + L-Glutamate + CTP + 2 H+ in the cytosol. CTP synthase (EC 6.3.4.2), encoded by ele:Elen_2106.
- CTP + H2O → PPi + CMP + 2 H+ in the cytosol. Ctp Diphosphohydrolase (Diphosphate-Forming) (EC 3.6.1.-, 3.6.1.65, 3.6.1.8), encoded by roo:G5S37_30000.
- H2O + CTP + H+ ⇌ NH3 + UTP in the cytosol. CTP aminohydrolase (EC 3.5.4.13), encoded by ele:Elen_1249.
- ATP + NH3 + UTP → ADP + Phosphate + CTP + 2 H+ in the cytosol. Utp:Ammonia Ligase (Adp-Forming) (EC 6.3.4.2), encoded by ele:Elen_2106.
- ATP + CDP ⇌ ADP + CTP in the cytosol. ATP:CDP phosphotransferase (EC 2.7.4.6), encoded by ele:Elen_1252.
- ATP + UDP ⇌ ADP + UTP in the cytosol. ATP:UDP phosphotransferase (EC 2.7.4.6), encoded by ele:Elen_1252.
- PPi → CTP in the cytosol. Ctp:Rna Cytidylyltransferase (Dna-Directed) (EC 2.7.7.48, 2.7.7.6), encoded by ele:Elen_1659 or ele:Elen_2804 or ele:Elen_0715 or ele:Elen_0714.
- UppppU + H2O → UMP + UTP + H+ in the cytosol. P1,P4-Bis(5'-Uridyl)-Tetraphosphate Uridylohydrolase (EC 3.6.1.17), encoded by mbg:BN140_2478.
- Phosphate → UDP in the cytosol. Polyribonucleotide:Phosphate Uridylyltransferase (EC 2.7.7.8), encoded by ele:Elen_1628 or cso:CLS_37830.
- Phosphate → CDP in the cytosol. Polyribonucleotide:Phosphate Cytidylyltransferase (EC 2.7.7.8), encoded by ele:Elen_1628 or cso:CLS_37830.
- ATP + CMP + H+ ⇌ ADP + CDP in the cytosol. Cytidylate Kinase (EC 2.7.4.14, 2.7.4.25), encoded by ele:Elen_1333 or ele:Elen_0106.
- CDP + trdrd ⇌ H2O + dCDP + trdox in the cytosol. 2'-Deoxycytidine diphosphate:oxidized-thioredoxin 2'-oxidoreductase (EC 1.17.4.1), encoded by mtp:Mthe_1314 or ele:Elen_2289 or ele:Elen_2288 or saf:SULAZ_0115.
- ATP + H+ + dCMP ⇌ dCDP + ADP in the cytosol. Cytidylate Kinase (EC 2.7.4.14, 2.7.4.25), encoded by ele:Elen_1333 or ele:Elen_0106.
- ATP + dCDP ⇌ ADP + dCTP in the cytosol. Dcdp Phosphotransferase (EC 2.7.4.6), encoded by ele:Elen_1252.
- H2O + H+ + dCTP ⇌ NH3 + dUTP in the cytosol. Dctp Deaminase (EC 3.5.4.13), encoded by ele:Elen_1249.
- dUTP + H2O → dUMP + PPi + 2 H+ in the cytosol. Dutp Pyrophosphatase (EC 3.6.1.19, 3.6.1.23), encoded by ele:Elen_1954 or ele:Elen_1607.
- 5-10-Methylenetetrahydrofolate + dUMP + FADH2 ⇌ dTMP + FAD + Tetrahydrofolate in the cytosol. 5,10-Methylenetetrahydrofolate,Nadph:Dump C-Methyltransferase (EC 2.1.1.148), encoded by ele:Elen_1128.
- ATP + H+ + dTMP ⇌ dTDP + ADP in the cytosol. Thymidylate Kinase (EC 2.7.4.12, 2.7.4.13, 2.7.4.9), encoded by mmar:MODMU_0688 or fal:FRAAL6580 or ele:Elen_1145.
- ATP + dTDP ⇌ ADP + TTP in the cytosol. Dtdp Phosphotransferase (EC 2.7.4.6), encoded by ele:Elen_1252.
- H2O + dTMP → Thymidine + Phosphate in the cytosol. 5'-nucleotidase (dTMP) (EC 3.1.3.35, 3.1.3.5), encoded by ele:Elen_0193 or elm:ELI_2095 or bih:BIP78_1623 or emt:CPZ25_014430.
- ATP + H+ + dUMP ⇌ dUDP + ADP in the cytosol. ATP:dUMP phosphotransferase (EC 2.7.4.4, 2.7.4.9), encoded by mmar:MODMU_0688 or fal:FRAAL6580 or ele:Elen_1145.
- UDP + trdrd ⇌ H2O + dUDP + trdox in the cytosol. 2'-Deoxyuridine 5'-diphosphate:oxidized-thioredoxin (EC 1.17.4.1), encoded by mtp:Mthe_1314 or ele:Elen_2289 or ele:Elen_2288 or saf:SULAZ_0115.
- ATP + dUDP ⇌ ADP + dUTP in the cytosol. Dudp Phosphotransferase (EC 2.7.4.6), encoded by ele:Elen_1252.
- trdox + NADPH + H+ ⇌ trdrd + NADP in the cytosol. Thioredoxin Reductase (Nadph) (EC 1.6.4.5, 1.8.1.9), encoded by cpau:EHF44_24830 or ele:Elen_1892 or alm:AO498_15540 or tsm:ASU32_13775.
- H2O + dUMP → Deoxyuridine + Phosphate in the cytosol. 5'-Nucleotidase (Dump) (EC 3.1.3.5), encoded by ele:Elen_0193 or elm:ELI_2095 or bih:BIP78_1623 or emt:CPZ25_014430.
- Phosphate + Deoxyuridine ⇌ Uracil + deoxyribose-1-phosphate in the cytosol. deoxyuridine:orthophosphate 2-deoxy-D-ribosyltransferase (EC 2.4.2.1, 2.4.2.23, 2.4.2.3), encoded by ele:Elen_1889.
- Uracil + PRPP → PPi + H+ + UMP in the cytosol. UMP diphosphorylase (EC 2.4.2.9), encoded by ele:Elen_1675 or ele:Elen_1036.
- H2O + H+ + Deoxycytidine ⇌ NH3 + Deoxyuridine in the cytosol. Deoxycytidine aminohydrolase (EC 3.5.4.14, 3.5.4.5), encoded by dau:Daud_2046.
- H2O + H+ + dCMP ⇌ NH3 + dUMP in the cytosol. Dcmp Aminohydrolase (EC 3.5.4.12), encoded by ele:Elen_1037.
- PPi → dCTP in the cytosol. Deoxycytidine Triphosphate:Dna Deoxynucleotidyltransferase (Dna-Directed) (EC 2.7.7.7), encoded by rca:Rcas_1545 or ele:Elen_1633 or ele:Elen_1050 or sphd:HY78_02190 or rbar:AWN76_001780 or ele:Elen_0603 or mesp:C1M53_11155 or sat:SYN_00163 or ele:Elen_0003 or aae:aq_1967 or dsd:GD606_06700 or ele:Elen_1655 or ele:Elen_1146 or ele:Elen_2014 or dao:Desac_2446 or actn:L083_7292.
- PPi → TTP in the cytosol. Deoxythymidine Triphosphate:Dna Deoxynucleotidyltransferase (Dna-Directed) (EC 2.7.7.7), encoded by rca:Rcas_1545 or ele:Elen_1633 or ele:Elen_1050 or sphd:HY78_02190 or rbar:AWN76_001780 or ele:Elen_0603 or mesp:C1M53_11155 or sat:SYN_00163 or ele:Elen_0003 or aae:aq_1967 or dsd:GD606_06700 or ele:Elen_1655 or ele:Elen_1146 or ele:Elen_2014 or dao:Desac_2446 or actn:L083_7292.
- dCMP + H2O → Deoxycytidine + Phosphate in the cytosol. 5'-Nucleotidase (Dcmp) (EC 3.1.3.-, 3.1.3.5), encoded by ele:Elen_0193 or elm:ELI_2095 or bih:BIP78_1623 or emt:CPZ25_014430.
- H2O + CMP → Cytidine + Phosphate in the cytosol. Cytidine-5'-Monophosphate Phosphohydrolase (EC 3.1.3.5, 3.1.3.91), encoded by ele:Elen_0193 or elm:ELI_2095 or bih:BIP78_1623 or emt:CPZ25_014430.
- H2O + 2 ATP + L-Glutamine + H2CO3 → 2 ADP + Phosphate + L-Glutamate + 2 H+ + Carbamoylphosphate in the cytosol. CARBPSYN-RXN (EC 6.3.5.5), encoded by ctc:CTC_01706 or ele:Elen_1670 or ddn:DND132_2441 or ele:Elen_1671 or haxi:HAALTHF_04080n.
- L-Aspartate + Carbamoylphosphate → Phosphate + H+ + N-Carbamoyl-L-aspartate in the cytosol. ASPCARBTRANS-RXN (EC 2.1.3.2), encoded by ele:Elen_1674.
- N-Carbamoyl-L-aspartate + H+ ⇌ H2O + S-Dihydroorotate in the cytosol. Dihydroorotase (EC 3.5.2.3), encoded by ele:Elen_1673.
- S-Dihydroorotate + NAD ⇌ Orotate + NADH + H+ in the cytosol. (S)-Dihydroorotate:Nad+ Oxidoreductase (EC 1.3.1.14, 1.3.3.2), encoded by tao:THIAE_01490 or ele:Elen_1663.
- Orotidylic acid + PPi + H+ ⇌ PRPP + Orotate in the cytosol. OPRT (EC 2.4.2.10), encoded by ele:Elen_0287.
- H2O + UDP-glucose → 2 H+ + Glucose-1-phosphate + UMP in the cytosol. Udpglucose Pyrophosphohydrolase (EC 3.6.1.45, 3.6.1.8, 3.6.1.9), encoded by roo:G5S37_30000.
- 5-Methylcytosine + H2O + H+ ⇌ Thymine + NH3 in the cytosol. 5-Methylcytosine aminohydrolase (EC 3.5.4.1), encoded by loki:Lokiarch_40350.
- Cytosine + H2O + H+ → NH3 + Uracil in the cytosol. Cytosine aminohydrolase (EC 3.5.4.1), encoded by loki:Lokiarch_40350.
- 3-Ureidopropanoate + H2O + 2 H+ → CO2 + NH3 + beta-Alanine in the cytosol. Beta-ureidopropionase (EC 3.5.1.6), encoded by ele:Elen_3063.
- 3-Ureidoisobutyrate + H2O + 2 H+ → L-3-Amino-isobutyrate + CO2 + NH3 in the cytosol. 3-Ureidoisobutyrate amidohydrolase (EC 3.5.1.6), encoded by ele:Elen_3063.
- 2'-Deoxy-5-hydroxymethylcytidine-5'-diphosphate + ATP ⇌ 2'-Deoxy-5-hydroxymethylcytidine-5'-triphosphate + ADP in the cytosol. Atp:2'-Deoxy-5-Hydroxymethylcytidine-5'-Diphosphate Phosphotransferase (EC 2.7.4.6), encoded by ele:Elen_1252.
- H+ + Orotidylic acid → CO2 + UMP in the cytosol. ODCase (EC 4.1.1.23), encoded by ele:Elen_1662.

Genes: sen:SACE_1113, ele:Elen_1954, ele:Elen_1607, ele:Elen_1659, ele:Elen_2804, ele:Elen_0715, ele:Elen_0714, ele:Elen_1128, mmar:MODMU_0688, fal:FRAAL6580, ele:Elen_1145, cpau:EHF44_24830, ele:Elen_1892, alm:AO498_15540, tsm:ASU32_13775, mbg:BN140_2478, ele:Elen_1628, cso:CLS_37830, rca:Rcas_1545, ele:Elen_1633, ele:Elen_1050, sphd:HY78_02190, rbar:AWN76_001780, ele:Elen_0603, mesp:C1M53_11155, sat:SYN_00163, ele:Elen_0003, aae:aq_1967, dsd:GD606_06700, ele:Elen_1655, ele:Elen_1146, ele:Elen_2014, dao:Desac_2446, actn:L083_7292, ele:Elen_2473, ele:Elen_1333, ele:Elen_0106, ele:Elen_0193, elm:ELI_2095, bih:BIP78_1623, emt:CPZ25_014430, tao:THIAE_01490, ele:Elen_1663, ctc:CTC_01706, ele:Elen_1670, ddn:DND132_2441, ele:Elen_1671, haxi:HAALTHF_04080n, mtp:Mthe_1314, ele:Elen_2289, ele:Elen_2288, saf:SULAZ_0115, roo:G5S37_30000, ele:Elen_2106, ele:Elen_1889, ele:Elen_0287, ele:Elen_1673, ele:Elen_1674, loki:Lokiarch_40350, ele:Elen_1037, ele:Elen_1675, ele:Elen_1036, ele:Elen_3063, dau:Daud_2046, ele:Elen_1249, ele:Elen_1252, ele:Elen_1662

Subsystem: Pyrimidine metabolism